Oscillatoria-nigro-viridis (paromita98/RECONSTRUCTION-OF-GENOME-SCALE-METABOLIC-MODEL): acetate conversion to acetyl-CoA
Organism: an organism or community that the file does not name
3 reactions and 1 gene.

1. Acetate:CoA ligase (AMP-forming), EC 6.2.1.1
   ATP + CoA + Acetate → PPi + H+ + AMP + Acetyl-CoA  (cytosol)
   Genes: NC_019729_1_1915215_1913272
   KEGG R00235; MetaNetX MNXR95413

2. ATP:acetate adenylyltransferase, EC 6.2.1.1
   ATP + Acetate → PPi + Acetyl adenylate  (cytosol)
   Genes: NC_019729_1_1915215_1913272
   KEGG R00316; MetaNetX MNXR105307

3. acetyl adenylate:CoA acetyltransferase, EC 6.2.1.1
   CoA + Acetyl adenylate → H+ + AMP + Acetyl-CoA  (cytosol)
   Genes: NC_019729_1_1915215_1913272
   KEGG R00236; MetaNetX MNXR105304